One subsystem of Clostridium butyricum E4 str. BoNT E BL5262 (cgj-tang/MAMBO_MCMC_run), a genome-scale metabolic model of Clostridium butyricum E4 str. BoNT E BL5262: 11 reactions and 14 genes.
The model file names no subsystems; reactions are grouped by the subsystem or pathway that their identifiers have in BiGG, VMH, KEGG or MetaCyc, so a group may be only a fragment of its pathway.

1. histidinol-phosphatase, EC 3.1.3.15
   Water + L-Histidinol phosphate → L-Histidinol + hydrogenphosphate  (cytosol)
   Genes: g.2662.peg.2789 [g462] or g.2662.peg.2087 [g463] or g.2662.peg.3148 [g464]

2. histidinol dehydrogenase, EC 1.1.1.23
   Water + L-Histidinol + 2 Nicotinamide adenine dinucleotide → 3 proton + L-histidine + 2 Nicotinamide adenine dinucleotide - reduced  (cytosol)
   Genes: g.2662.peg.364 [g461]

3. L-histidinol:NAD+ oxidoreductase
   L-Histidinol + Nicotinamide adenine dinucleotide ⇌ proton + L-Histidinal + Nicotinamide adenine dinucleotide - reduced  (cytosol)
   Genes: g.2662.peg.364 [g461]

4. L-histidinal:NAD+ oxidoreductase
   Water + L-Histidinal + Nicotinamide adenine dinucleotide → 2 proton + L-histidine + Nicotinamide adenine dinucleotide - reduced  (cytosol)
   Genes: g.2662.peg.364 [g461]

5. phosphoribosylpyrophosphate synthetase, EC 2.7.6.1
   ATP + alpha-D-Ribose 5-phosphate ⇌ AMP + proton + 5-Phospho-alpha-D-ribose 1-diphosphate  (cytosol)
   Genes: g.2662.peg.3076 [g652] or g.2662.peg.1088 [g653]

6. ATP phosphoribosyltransferase, EC 2.4.2.17
   ATP + 5-Phospho-alpha-D-ribose 1-diphosphate → Diphosphate + 1-(5-Phosphoribosyl)-ATP  (cytosol)
   Genes: g.2662.peg.974 [g187] and g.2662.peg.837 [g188]

7. phosphoribosyl-ATP pyrophosphatase, EC 3.6.1.31
   Water + 1-(5-Phosphoribosyl)-ATP → proton + Diphosphate + 1-(5-Phosphoribosyl)-AMP  (cytosol)
   Genes: g.2662.peg.308 [g646] and g.2662.peg.975 [g647]

8. phosphoribosyl-AMP cyclohydrolase, EC 3.5.4.19
   Water + 1-(5-Phosphoribosyl)-AMP → 1-(5-Phosphoribosyl)-5-[(5-phosphoribosylamino)methylideneamino]imidazole-4-carboxamide  (cytosol)
   Genes: g.2662.peg.308 [g646] and g.2662.peg.975 [g647]

9. 1-(5-phosphoribosyl)-5-[(5-phosphoribosylamino)methylideneamino)imidazole-4-carboxamide isomerase, EC 5.3.1.16
   1-(5-Phosphoribosyl)-5-[(5-phosphoribosylamino)methylideneamino]imidazole-4-carboxamide ⇌ 5-[(5-phospho-1-deoxyribulos-1-ylamino)methylideneamino]-1-(5-phosphoribosyl)imidazole-4-carboxamide  (cytosol)
   Genes: g.2662.peg.75 [g650]

10. Imidazole-glycerol-3-phosphate synthase, EC 2.4.2.-
   L-glutamine + 5-[(5-phospho-1-deoxyribulos-1-ylamino)methylideneamino]-1-(5-phosphoribosyl)imidazole-4-carboxamide → 5-Amino-1-(5-Phospho-D-ribosyl)imidazole-4-carboxamide + D-erythro-1-(Imidazol-4-yl)glycerol 3-phosphate + L-glutamate(1-) + proton  (cytosol)
   Genes: g.2662.peg.784 [g443] or g.2662.peg.192 [g484]

11. imidazoleglycerol-phosphate dehydratase, EC 4.2.1.19
   D-erythro-1-(Imidazol-4-yl)glycerol 3-phosphate → Water + 3-(Imidazol-4-yl)-2-oxopropyl phosphate  (cytosol)
   Genes: g.2662.peg.253 [g485]

Genes: g.2662.peg.974, g.2662.peg.837, g.2662.peg.364, g.2662.peg.2789, g.2662.peg.2087, g.2662.peg.3148, g.2662.peg.784, g.2662.peg.192, g.2662.peg.253, g.2662.peg.308, g.2662.peg.975, g.2662.peg.75, g.2662.peg.3076, g.2662.peg.1088

Subsystem: Histidine metabolism